Histidine metabolism in an organism or community that the file does not name
Subsystem of Automatically generated model for Zebrafish-Muscle-wt - Zebrafish-Muscle-wt (SimonLammmm/ad-pd-retinoid), a genome-scale metabolic model of an organism or community that the file does not name. It holds 5 reactions.
The model file names no subsystems; reactions are grouped by the subsystem or pathway that their identifiers have in BiGG, VMH, KEGG or MetaCyc, so a group may be only a fragment of its pathway.

1. ATP:D-ribose-5-phosphate diphosphotransferase [cytosol] (PRPPS), EC 2.7.6.1
   ATP + Ribose 5-phosphate <-> AMP + 5-Phospho-alpha-D-ribose 1-diphosphate  (cytoplasm)

2. L-histidine ammonia-lyase (urocanate-forming) [cytosol] (HISD), EC 4.3.1.3
   L-histidine -> Ammonia + Urocanate  (cytoplasm)

3. 4,5-Dihydro-4-oxo-5-imidazolepropanoate hydro-lyase [cytosol] (URCN), EC 4.2.1.49
   H2O + Urocanate -> 4-Imidazolone-5-propanoate  (cytoplasm)

4. 4-imidazolone-5-propanoate amidohydrolase [cytosol] (IZPN), EC 3.5.2.7
   H2O + 4-Imidazolone-5-propanoate -> N-Formimidoyl-L-glutamate  (cytoplasm)

5. 2-Oxobutanoate dehydrogenase [cytosol] (GluForTx), EC 2.1.2.5
   H+ + 5,6,7,8-Tetrahydrofolate + N-Formimidoyl-L-glutamate -> L-Glutamate + 5forthf c  (cytoplasm)